One subsystem of Achromobacter xylosoxidans GCA_016027035.1 (cristalzucsd/Achromobacter_xylosoxidans), a genome-scale metabolic model of Achromobacter xylosoxidans: 12 reactions and 24 genes.
The model file names no subsystems; reactions are grouped by the subsystem or pathway that their identifiers have in BiGG, VMH, KEGG or MetaCyc, so a group may be only a fragment of its pathway.

- L-Serine + Acetyl-CoA ⇌ O-Acetyl-L-serine + CoA in the cytoplasm. Serine O-acetyltransferase (EC 2.3.1.30), encoded by G_QPR97755__46__1. Rhea 24560, 24563; KEGG R00586; MetaNetX MNXR104275.
- Hydrogen sulfide + O-Acetyl-L-serine → Acetate + H+ + L-Cysteine in the cytoplasm. Cysteine synthase (EC 2.5.1.47, 2.5.1.65), encoded by G_QPR94512__46__1. Rhea 14829, 14831; KEGG R00897; MetaNetX MNXR97007.
- L-Cysteine + H2O → Ammonium + Hydrogen sulfide + Pyruvate in the cytoplasm. Cysteine Desulfhydrase (EC 4.4.1.28, 4.4.1.8, 4.4.1.1), encoded by G_QPR95905__46__1 or G_QPR93240__46__1 or G_QPR93313__46__1 or G_QPR96060__46__1. Rhea 24932, 24931; KEGG R00782; MetaNetX MNXR96994.
- 2-Oxoglutarate + L-Cysteine → L-Glutamate + Mercaptopyruvate in the cytoplasm. Cysteine transaminase (EC 2.6.1.3, 2.6.1.1), encoded by G_QPR95450__46__1 or G_QPR93996__46__1 or G_QPR93140__46__1 or G_QPR93235__46__1 or G_QPR93235__46__1 or G_QPR92586__46__1 or G_QPR92268__46__1 or G_QPR97839__46__1 or G_QPR97546__46__1 or G_QPR97546__46__1 or G_QPR96358__46__1 or G_QPR96050__46__1. Rhea 17444, 17442; KEGG R00896, R00895; MetaNetX MNXR96990.
- Hydrogen cyanide + Mercaptopyruvate → Thiocyanate + H+ + Pyruvate in the cytoplasm. 3-mercaptopyruvate sulfurtransferase (EC 2.8.1.2), encoded by G_QPR94443__46__1. Rhea 21741, 21740; KEGG R03106; MetaNetX MNXR138585.
- Cys Gly + H2O → L-Cysteine + Glycine in the cytoplasm. Alanyl aminopeptidase (cys-gly) (EC 3.4.11.2, 3.4.13.18, 3.4.11.23, 3.4.11.1, 3.4.13.-), encoded by G_QPR94648__46__1 or G_QPR94367__46__1 or G_QPR93722__46__1 or G_QPR92989__46__1. Rhea 28786, 28785; KEGG R00899; MetaNetX MNXR95828.
- D-Cysteine + H2O → Ammonium + Hydrogen sulfide + Pyruvate in the cytoplasm. D-cysteine desulfhydrase (EC 4.4.1.15), encoded by G_QPR94582__46__1. Rhea 11269, 11270; KEGG R01874; MetaNetX MNXR96992.
- ATP + H2O + Sulfate + GTP → Phosphate + GDP + Diphosphate + Adenosine 5'-phosphosulfate in the cytoplasm. Sulfate adenyltransferase (EC 2.7.7.4), no gene assigned. MetaNetX MNXR104241.
- ATP + Adenosine 5'-phosphosulfate → H+ + ADP + 3'-Phosphoadenylyl sulfate in the cytoplasm. Adenylyl-sulfate kinase (EC 2.7.1.25), no gene assigned. Rhea 24155, 24152; KEGG R00509; MetaNetX MNXR95159.
- 3'-Phosphoadenylyl sulfate + Reduced thioredoxin → 2 H+ + Sulfite + Oxidized thioredoxin + Adenosine 3',5'-bisphosphate in the cytoplasm. Phosphoadenylyl-sulfate reductase (thioredoxin) (EC 1.8.4.8), encoded by G_QPR93592__46__1. KEGG R02021; MetaNetX MNXR102376.
- Adenosine 3',5'-bisphosphate + H2O → Phosphate + AMP in the cytoplasm. 3',5'-bisphosphate nucleotidase (EC 3.1.3.7, 3.1.3.97), no gene assigned. Rhea 10041, 10040; KEGG R00188; MetaNetX MNXR96321.
- 5 H+ + Sulfite + 3 NADPH → Hydrogen sulfide + 3 NADP+ + 3 H2O in the cytoplasm. Sulfite reductase (NADPH2) (EC 1.8.1.2), encoded by G_QPR96560__46__1. Rhea 13802, 13803; KEGG R00858; MetaNetX MNXR104650.

Subsystem: Cysteine Metabolism